One subsystem of S40_minglc_871_04-11-2021 (andreas-wagner-uzh/community-assembly-2022), a genome-scale metabolic model of an organism or community that the file does not name: 3 reactions.
The model file names no subsystems; reactions are grouped by the subsystem or pathway that their identifiers have in BiGG, VMH, KEGG or MetaCyc, so a group may be only a fragment of its pathway.

1. 3-Hydroxy-L-kynurenine hydrolase
   H2O + 3-Hydroxy-L-kynurenine => L-Alanine + 3-Hydroxyanthranilate  (cytosol)

2. rxn01422
   H2O + NADPH + H+ + o-Aminomuconate => NADP + NH3 + 2-Oxoadipate  (cytosol)

3. N-Formyl-L-kynurenine amidohydrolase
   H2O + N-Formylkynurenine => for + L-Kynurenine  (cytosol)

Subsystem: Tryptophan metabolism